One subsystem of 146827.6 (emmamglass/ProbioticsAndWomensHealth), a genome-scale metabolic model of Corynebacterium simulans: 9 reactions and 10 genes.
The model file names no subsystems; reactions are grouped by the subsystem or pathway that their identifiers have in BiGG, VMH, KEGG or MetaCyc, so a group may be only a fragment of its pathway.
Identifiers like csp:WM42_1617 are KEGG genes, often of other species, which seem to stand in for this genome's matching genes.

- Indole-3-acetamide + H2O => Indoleacetate + NH3 in the cytosol. Indole Acetamide Hydrolase (EC 3.5.1.4), encoded by csp:WM42_1617 or mvq:MYVA_1393 or lagg:B0E33_10030.
- Indoleacetaldehyde + H2O + NAD <=> NADH + 2 H+ + Indoleacetate in the cytosol. Indole-3-acetaldehyde:NAD+ oxidoreductase (EC 1.2.1.3), encoded by sld:T261_0279 or bme:BMEII0141.
- 5-Hydroxyindoleacetaldehyde + H2O + NAD <=> 5-Hydroxyindoleacetate + NADH + 2 H+ in the cytosol. 5-Hydroxyindoleacetaldehyde:NAD+ oxidoreductase (EC 1.2.1.3), encoded by sld:T261_0279 or bme:BMEII0141.
- Indolepyruvate + H+ <=> CO2 + Indoleacetaldehyde in the cytosol. Indolepyruvate Decarboxylase (EC 4.1.1.43, 4.1.1.74), encoded by boj:CBF45_08145.
- 2-Oxoadipate + NAD + CoA <=> Glutaryl-CoA + NADH + CO2 in the cytosol. 2-Oxoadipate Dehydrogenase Complex (EC 1.2.4.2, 1.8.1.4, 2.3.1.61), encoded by cgl:NCgl1084.
- 2 3-Hydroxyanthranilate + 4 O2 => 2 O2- + Cinnavalininate + 2 H2O2 + 2 H+ in the cytosol. Hydorogen-peroxide:hydrogen-peroxide oxidoreductase (EC 1.11.1.21, 1.11.1.6), encoded by csp:WM42_1175 or rsa:RSal33209_0845.
- N-Formylkynurenine + H2O <=> L-Kynurenine + Formate + H+ in the cytosol. Arylformamidase (EC 3.5.1.9), encoded by psin:CAK95_02240.
- 5-Hydroxy-N-formylkynurenine + H2O <=> 5-Hydroxykynurenine + Formate + H+ in the cytosol. Aryl-formylamine amidohydrolase (EC 3.5.1.9), encoded by psin:CAK95_02240.
- Formylanthranilate + H2O <=> Formate + H+ + Anthranilate in the cytosol. N-Formylanthranilate amidohydrolase (EC 3.5.1.9), encoded by psin:CAK95_02240.

Subsystem: Tryptophan metabolism